2016_03_22_sbml_test (marichards/methanococcus): Histidine Biosynthesis
Organism: an organism or community that the file does not name
11 reactions and 13 genes.

1. 5-Amino-2-oxopentanoate:2-oxoglutarate aminotransferase, EC 2.6.1.9
   2-Oxoglutarate + L-histidinol-phosphate ⇌ L-Glutamate + imidazole acetol-phosphate  (cytosol)
   Genes: kb|g.575.peg.1216 and kb|g.575.peg.1527

2. IMP:L-aspartate ligase (GDP-forming), EC 6.3.4.4
   L-Aspartate + GTP + IMP → 2 H+ + Phosphate + Adenylosuccinate + GDP  (cytosol)
   Genes: kb|g.575.peg.1432

3. 1-(5-Phospho-D-ribosyl)-ATP:pyrophosphate phosphoribosyl-transferase, EC 2.4.2.17
   ATP + PRPP → PPi + Phosphoribosyl-ATP  (cytosol)
   Genes: kb|g.575.peg.947

4. Phosphoribosyl-ATP pyrophosphohydrolase, EC 3.6.1.31
   H2O + Phosphoribosyl-ATP → PPi + Phosphoribosyl-AMP  (cytosol)
   Genes: kb|g.575.peg.280 and kb|g.575.peg.51

5. 1-(5-phospho-D-ribosyl)-AMP 1,6-hydrolase, EC 3.5.4.19
   H2O + Phosphoribosyl-AMP ⇌ phosphoribosylformiminoaicar-phosphate  (cytosol)
   Genes: kb|g.575.peg.280 and kb|g.575.peg.51

6. N-(5'-Phospho-D-ribosylformimino)-5-amino-1-, EC 5.3.1.16
   phosphoribosylformiminoaicar-phosphate ⇌ phosphoribulosylformimino-AICAR-phosphate  (cytosol)
   Genes: kb|g.575.peg.417

7. Imidazole-glycerol-3-phosphate synthase, EC 2.4.2.-, 4.1.3.-, 4.3.2.10
   L-Glutamine + phosphoribulosylformimino-AICAR-phosphate → H+ + L-Glutamate + AICAR + D-erythro-imidazol-glycerol-phosphate  (cytosol)
   Genes: (kb|g.575.peg.256 or kb|g.575.peg.1082) and (kb|g.575.peg.1722 or kb|g.575.peg.1083)

8. D-erythro-1-(Imidazol-4-yl)glycerol 3-phosphate hydro-lyase, EC 4.2.1.19
   D-erythro-imidazol-glycerol-phosphate → H2O + imidazole acetol-phosphate  (cytosol)
   Genes: kb|g.575.peg.548

9. L-Histidinol-phosphate phosphohydrolase, EC 3.1.3.15
   H2O + L-histidinol-phosphate → H+ + Phosphate + L-Histidinol  (cytosol)
   Genes: kb|g.575.peg.548

10. L-Histidinol:NAD+ oxidoreductase, EC 1.1.1.23
   NAD + L-Histidinol ⇌ H+ + NADH + L-Histidinal  (cytosol)
   Genes: kb|g.575.peg.968

11. L-Histidinal:NAD+ oxidoreductase, EC 1.1.1.23
   H2O + NAD + L-Histidinal → 2 H+ + NADH + L-Histidine  (cytosol)
   Genes: kb|g.575.peg.968